One subsystem of 1196179.3 (emmamglass/PATHGENN), a genome-scale metabolic model of Listeria monocytogenes serotype 1/2a str. 99-6370: 17 reactions and 23 genes.
The model file names no subsystems; reactions are grouped by the subsystem or pathway that their identifiers have in BiGG, VMH, KEGG or MetaCyc, so a group may be only a fragment of its pathway.
Identifiers like lmo:lmo0968 are KEGG genes, often of other species, which seem to stand in for this genome's matching genes.

1. Rxnbwi-19.X, EC 2.7.1.23
   ATP + NAD ⇌ NADP + ADP + H+  (cytosol)
   Genes: lmo:lmo0968 or lmo:lmo1586

2. L-Aspartate Oxidase, EC 1.4.3.16
   O2 + L-Aspartate → H2O2 + Iminoaspartate  (cytosol)
   Genes: lmn:LM5578_2225

3. Quinolinate Synthase, EC 2.5.1.72
   Iminoaspartate + Glycerone-phosphate → Quinolinate + 2 H2O + Phosphate + H+  (cytosol)
   Genes: saga:M5M_19155 or lmn:LM5578_2227

4. 2,5-Dihydroxypyridine:Oxygen 5,6-Oxidoreductase, EC 1.13.11.9
   2,5-Dihydroxypyridine + O2 → N-Formyl maleamic acid + H+  (cytosol)
   Genes: has:Halsa_0295

5. NAD diphosphatase, EC 3.6.1.22, 3.6.1.9
   H2O + NAD → AMP + 2 H+ + Nicotinamide ribonucleotide  (cytosol)
   Genes: acra:BSY15_422

6. Nicotinamide ribonucleotide phosphohydrolase, EC 3.1.3.5
   Nicotinamide ribonucleotide + H2O ⇌ N-Ribosylnicotinamide + Phosphate  (cytosol)
   Genes: pbut:DTO10_09525 or bih:BIP78_1623 or pdh:B9T62_01610 or lmr:LMR479A_0138

7. N-Ribosylnicotinamide:orthophosphate ribosyltransferase, EC 2.4.2.1
   Phosphate + N-Ribosylnicotinamide ⇌ Nicotinamide + H+ + Ribose 1-phosphate  (cytosol)
   Genes: lmn:LM5578_2154 or lmo:lmo1856

8. Nicotinamidase, EC 3.5.1.19, 3.5.1.4
   H2O + Nicotinamide ⇌ NH3 + Niacin  (cytosol)
   Genes: lmo:lmo2571

9. Nicotinate D-ribonucleoside:orthophosphate ribosyltransferase, EC 2.4.2.1
   Nicotinate D-ribonucleoside + Phosphate ⇌ Niacin + H+ + Ribose 1-phosphate  (cytosol)
   Genes: lmn:LM5578_2154 or lmo:lmo1856

10. Nicotinate Phosphoribosyltransferase, EC 2.4.2.11
   PPi + Nicotinate ribonucleotide ⇌ PRPP + Niacin  (cytosol)
   Genes: lmo:lmo1092 or aaxa:NCTC10138_01451

11. ATP:N-ribosylnicotinamide 5'-phosphotransferase, EC 2.7.1.22
   ATP + N-Ribosylnicotinamide ⇌ ADP + H+ + Nicotinamide ribonucleotide  (cytosol)
   Genes: smf:Smon_0517

12. Atp:Nicotinamide-Nucleotide Adenylyltransferase, Nucleus, EC 2.7.7.1, 2.7.7.18
   ATP + Nicotinamide ribonucleotide ⇌ NAD + PPi  (cytosol)
   Genes: mul:MUL_3692 or lmn:LM5578_1630 or smf:Smon_0517 or lbw:C3V36_10360

13. Nicotinamide-D-ribonucleotide amidohydrolase, EC 3.5.1.42
   H2O + Nicotinamide ribonucleotide ⇌ NH3 + Nicotinate ribonucleotide  (cytosol)
   Genes: lmn:LM5578_1538

14. Nicotinate D-ribonucleotide phosphohydrolase, EC 3.1.3.5
   Nicotinate ribonucleotide + H2O → Nicotinate D-ribonucleoside + Phosphate  (cytosol)
   Genes: pbut:DTO10_09525 or bih:BIP78_1623 or pdh:B9T62_01610 or lmr:LMR479A_0138

15. Atp:Nicotinamide-Nucleotide Adenylyltransferase, Nucleus, EC 2.7.7.1, 2.7.7.18
   ATP + Nicotinate ribonucleotide → Deamido-NAD + PPi  (cytosol)
   Genes: mul:MUL_3692 or lmn:LM5578_1630 or smf:Smon_0517 or lbw:C3V36_10360

16. Nad(+) Synthetase, EC 6.3.1.5, 6.3.5.1
   ATP + NH3 + Deamido-NAD → NAD + PPi + AMP + 2 H+  (cytosol)
   Genes: ble:BleG1_2142 or lmn:LM5578_1176

17. Deamino-NAD+ nucleotidohydrolase, EC 3.6.1.22, 3.6.1.9
   H2O + Deamido-NAD ⇌ AMP + 2 H+ + Nicotinate ribonucleotide  (cytosol)
   Genes: acra:BSY15_422

Subsystem: Nicotinate and nicotinamide metabolism